Fatty acid oxidation in an organism or community that the file does not name
Subsystem of tmpcompute (MatheusAmorim7/archivesforfastcore), a genome-scale metabolic model of an organism or community that the file does not name. It holds 52 reactions.
The model file names no subsystems; reactions are grouped by the subsystem or pathway that their identifiers have in BiGG, VMH, KEGG or MetaCyc, so a group may be only a fragment of its pathway.

1. Palmitoyl Coenzyme A:Oxygen 2-Oxidoreductase
   Palmitoyl-CoA(m) + Ubiquinone(m) => (2E)-Hexadecenoyl-CoA(m) + Ubiquinol(m)  (mito)

2. Palmitoyl-CoA:L-carnitine O-palmitoyltransferase Fatty acid metabolism EC:2.3.1.21
   Malonyl-CoA(r) + L-Carnitine(r) <=> CoA(r) + Malonyl-Carnitin(r)  (golErMi)

3. Palmitate:CoA ligase (AMP-forming) Fatty acid metabolism EC:6.2.1.3
   Palmitate(r) + ATP(r) + CoA(r) => Palmitoyl-CoA(r) + AMP(r) + PPi(r)  (golErMi)

4. EC:6.2.1.3
   ATP(r) + CoA(r) + Palmitolate(r) <=> AMP(r) + palmitoleoyl-CoA(r) + PPi(r)  (golErMi)

5. Palmitoyl-CoA:L-carnitine O-palmitoyltransferase Fatty acid metabolism EC:2.3.1.21
   palmitoleoyl-CoA(r) + L-Carnitine(r) <=> CoA(r) + palmitoleoyl-Carnitine(r)  (golErMi)

6. Palmitoyl-CoA:L-carnitine O-palmitoyltransferase Fatty acid metabolism EC:2.3.1.21
   Palmitoyl-CoA(r) + L-Carnitine(r) <=> CoA(r) + L-Palmitoylcarnitine(r)  (golErMi)

7. Palmitoyl-CoA:L-carnitine O-palmitoyltransferase Fatty acid metabolism EC:2.3.1.21
   Linoleoyl-CoA(r) + L-Carnitine(r) <=> CoA(r) + linoleic-Carnitine(r)  (golErMi)

8. Palmitoyl-CoA:L-carnitine O-palmitoyltransferase Fatty acid metabolism EC:2.3.1.21
   Arachidonyl-CoA(r) + L-Carnitine(r) <=> CoA(r) + Arachidonyl-Carnitine(r)  (golErMi)

9. EC:6.2.1.3
   Palmitolate(r) + ATP(r) + CoA(r) => (2E)-Hexadecenoyl-CoA(r) + AMP(r) + PPi(r)  (golErMi)

10. Long-Chain-Fatty-Acid---Coa Ligase
   Stearate(r) + ATP(r) + CoA(r) => Stearoyl-CoA(r) + AMP(r) + PPi(r)  (golErMi)

11. EC:6.2.1.3
   ATP(r) + CoA(r) + Oleate(r) => Oleoyl-CoA(r) + AMP(r) + PPi(r)  (golErMi)

12. EC:6.2.1.3
   Linoleate(r) + ATP(r) + CoA(r) => AMP(r) + PPi(r) + Linoleoyl-CoA(r)  (golErMi)

13. EC:6.2.1.3
   ATP(r) + CoA(r) + Linolenate(r) => Linolenoyl-CoA(r) + AMP(r) + PPi(r)  (golErMi)

14. EC:6.2.1.3
   gamma-Linolenate(r) + ATP(r) + CoA(r) => gamma-Linolenoyl-CoA(r) + AMP(r) + PPi(r)  (golErMi)

15. EC:6.2.1.3, EC 6.2.1.15
   Arachidonate(r) + ATP(r) + CoA(r) => Arachidonyl-CoA(r) + AMP(r) + PPi(r)  (golErMi)

16. Palmitoyl-CoA:L-carnitine O-palmitoyltransferase Fatty acid metabolism EC:2.3.1.21
   Malonyl-CoA(p) + L-Carnitine(p) <=> CoA(p) + Malonyl-Carnitin(p)  (peroxy)

17. Palmitoyl-CoA hydrolase Fatty acid elongation in mitochondria EC:3.1.2.22 EC:3.1.2.2
   Arachidonyl-CoA(p) + H2O(p) <=> CoA(p) + Arachidonate(p)  (peroxy)

18. Palmitoyl-CoA:L-carnitine O-palmitoyltransferase Fatty acid metabolism EC:2.3.1.21
   Palmitoyl-CoA(p) + L-Carnitine(p) <=> CoA(p) + L-Palmitoylcarnitine(p)  (peroxy)

19. Palmitoyl-CoA:L-carnitine O-palmitoyltransferase Fatty acid metabolism EC:2.3.1.21
   Linoleoyl-CoA(p) + L-Carnitine(p) => CoA(p) + linoleic-Carnitine(p)  (peroxy)

20. Palmitoyl-CoA:L-carnitine O-palmitoyltransferase Fatty acid metabolism EC:2.3.1.21
   Arachidonyl-CoA(p) + L-Carnitine(p) => CoA(p) + Arachidonyl-Carnitine(p)  (peroxy)

21. Trans-Oct-2-Enoyl Coenzyme A Reductase
   Octanoyl-CoA(m) + NADP+(m) <=> (2E)-Octenoyl-CoA(m) + NADPH(m)  (mito)

22. Trans-Tetradec-2-enoyl-CoA reductase Fatty acid elongation in mitochondria EC:1.3.1.38
   Myristoyl-CoA(m) + NADP+(m) <=> (2E)-Tetradecenoyl-CoA(m) + NADPH(m)  (mito)

23. (S)-3-Hydroxytetradecanoyl-CoA hydro-lyase Fatty acid elongation in mitochondria / Fatty acid metabolism EC:4.2.1.17
   (S)-3-Hydroxytetradecanoyl-CoA(m) <=> (2E)-Tetradecenoyl-CoA(m) + H2O(m)  (mito)

24. (S)-Hydroxyoctanoyl Coenzyme A Hydro-Lyase
   (S)-Hydroxyoctanoyl-CoA(m) <=> (2E)-Octenoyl-CoA(m) + H2O(m)  (mito)

25. (S)-Hydroxyhexanoyl Coenzyme A Hydro-Lyase
   (S)-Hydroxyhexanoyl-CoA(m) <=> (2E)-Hexenoyl-CoA(m) + H2O(m)  (mito)

26. Long-Chain-Acyl Coenzyme A Dehydrogenase
   H2O(m) + trans,cis-octadeca-2,9-dienoyl-CoA(m) <=> (S)-3-hydroxyoleyleoyl-CoA(m)  (mito)

27. Long-Chain-Acyl Coenzyme A Dehydrogenase
   NAD+(m) + (S)-3-hydroxyoleyleoyl-CoA(m) <=> NADH(m) + 3-oxooleoyl-CoA(m)  (mito)

28. Long-Chain-Acyl Coenzyme A Dehydrogenase
   CoA(m) + 3-oxooleoyl-CoA(m) <=> Acetyl-CoA(m) + palmitoleoyl-CoA(m)  (mito)

29. Acetyl Coenzyme A:Acetyl Coenzyme A C-Acetyltransferase
   Acetyl-CoA(m) + Butyryl-CoA(m) <=> CoA(m) + 3-Oxohexanoyl-CoA(m)  (mito)

30. Palmitoyl-CoA:L-carnitine O-palmitoyltransferase Fatty acid metabolism EC:2.3.1.21
   Malonyl-CoA(m) + L-Carnitine(m) <=> CoA(m) + Malonyl-Carnitin(m)  (mito)

31. Octanoyl-CoA:L-carnitine O-octanoyltransferase EC:2.3.1.137
   L-Carnitine(m) + Octanoyl-CoA(m) <=> L-Octanoylcarnitine(m) + CoA(m)  (mito)

32. Hexanoyl Coenzyme A:Acetyl Coenzyme A C-Acyltransferase
   Hexanoyl-CoA(m) + Acetyl-CoA(m) <=> CoA(m) + 3-Oxooctanoyl-CoA(m)  (mito)

33. Octanoyl-CoA:L-carnitine O-octanoyltransferase EC:2.3.1.137
   L-Carnitine(p) + Octanoyl-CoA(p) => L-Octanoylcarnitine(p) + CoA(p)  (peroxy)

34. (5-Glutamyl)-peptide:amino-acid 5-glutamyltransferase Arachidonic acid metabolism EC:2.3.2.2, EC 3.4.19.14
   Leukotriene_C4(c) + H2O(c) <=> LTD4(c) + Glutamate(c)  (cyto)

35. (S)-3-Hydroxyhexadecanoyl-CoA:NAD+ oxidoreductase Fatty acid elongation in mitochondria / Fatty acid metabolism EC:1.1.1.211 EC:1.1.1.35
   NAD+(m) + (S)-3-Hydroxyhexadecanoyl-CoA(m) => 3-Oxopalmitoyl-CoA(m) + NADH(m)  (mito)

36. (S)-3-Hydroxyhexadecanoyl Coenzyme A:NAD+ Oxidoreductase
   NAD+(p) + (S)-3-Hydroxyhexadecanoyl-CoA(p) => 3-Oxopalmitoyl-CoA(p) + NADH(p)  (peroxy)

37. (S)-3-Hydroxyhexadecanoyl Coenzyme A Hydro-Lyase
   (S)-3-Hydroxyhexadecanoyl-CoA(p) <=> (2E)-Hexadecenoyl-CoA(p) + H2O(p)  (peroxy)

38. (S)-3-Hydroxytetradecanoyl Coenzyme A Hydro-Lyase
   (S)-3-Hydroxytetradecanoyl-CoA(p) <=> (2E)-Tetradecenoyl-CoA(p) + H2O(p)  (peroxy)

39. (S)-Hydroxyoctanoyl Coenzyme A:NAD+ Oxidoreductase
   (S)-Hydroxyoctanoyl-CoA(m) + NAD+(m) => 3-Oxooctanoyl-CoA(m) + NADH(m)  (mito)

40. (S)-Hydroxyhexanoyl Coenzyme A:NAD+ Oxidoreductase
   (S)-Hydroxyhexanoyl-CoA(m) + NAD+(m) => 3-Oxohexanoyl-CoA(m) + NADH(m)  (mito)

41. Acyl-CoA Oxidase
   O2(p) + Myristoyl-CoA(p) => (2E)-Tetradecenoyl-CoA(p) + H2O2(p)  (peroxy)

42. Acyl-CoA Oxidase
   Ubiquinone(m) + Lauroyl-CoA(m) => (2E)-Dodecenoyl-CoA(m) + Ubiquinol(m)  (mito)

43. Acyl-CoA Oxidase
   Ubiquinone(m) + Octanoyl-CoA(m) => (2E)-Octenoyl-CoA(m) + Ubiquinol(m)  (mito)

44. Acyl-CoA Oxidase
   Ubiquinone(m) + Myristoyl-CoA(m) => (2E)-Tetradecenoyl-CoA(m) + Ubiquinol(m)  (mito)

45. Acyl-CoA Oxidase
   Ubiquinone(m) + Hexanoyl-CoA(m) => (2E)-Hexenoyl-CoA(m) + Ubiquinol(m)  (mito)

46. Acyl-CoA Oxidase
   Ubiquinone(m) + Decanoyl-CoA(m) => (2E)-Decenoyl-CoA(m) + Ubiquinol(m)  (mito)

47. Long-Chain-Acyl Coenzyme A Dehydrogenase
   FAD(m) + Oleoyl-CoA(m) <=> FADH2(m) + trans,cis-octadeca-2,9-dienoyl-CoA(m)  (mito)

48. Palmitoyl-CoA:L-carnitine O-palmitoyltransferase Fatty acid metabolism EC:2.3.1.21
   Malonyl-CoA(c) + L-Carnitine(c) <=> CoA(c) + Malonyl-Carnitin(c)  (cyto)

49. EC:6.2.1.3
   Palmitolate(c) + ATP(c) + CoA(c) => (2E)-Hexadecenoyl-CoA(c) + AMP(c) + PPi(c)  (cyto)

50. Long-Chain-Fatty-Acid---Coa Ligase
   Stearate(c) + ATP(c) + CoA(c) => Stearoyl-CoA(c) + AMP(c) + PPi(c)  (cyto)

51. Active transport
   Propanoyl-CoA(c) [cyto] + L-Carnitine(m) [mito] => Propanoyl-CoA(m) [mito] + L-Carnitine(c) [cyto]

52. Facilitated diffusion
   Butyryl-CoA(m) [mito] + L-Carnitine(c) [cyto] => Butyryl-CoA(c) [cyto] + L-Carnitine(m) [mito]